F_nucleatum_subsp_animalis (behzadk/ParaGEM): Fatty Acid Metabolism
Organism: an organism or community that the file does not name
3 reactions.
The model file names no subsystems; reactions are grouped by the subsystem or pathway that their identifiers have in BiGG, VMH, KEGG or MetaCyc, so a group may be only a fragment of its pathway.

1. PLIPA1E160, EC 3.1.1.32
   H2O + Phosphatidylethanolamine (dihexadecanoyl, n-C16:0) → 2-Acyl-sn-glycero-3-phosphoethanolamine (n-C16:0) + H+ + Hexadecanoate (n-C16:0)  (cytosol)

2. PLIPA1E180, EC 3.1.1.32
   H2O + Phosphatidylethanolamine (dioctadecanoyl, n-C18:0) → 2-Acyl-sn-glycero-3-phosphoethanolamine (n-C18:0) + H+ + Octadecanoate (n-C18:0)  (cytosol)

3. FAS200
   3 H+ + Malonyl-CoA + 2 NADPH + Octadecanoate (n-C18:0) → CO2 + CoA + H2O + 2 NADP+ + Arachidic acid  (cytosol)